Ca_iYZ766_16-Jun-2014 (riyeyan/iCac-F1ATPase): Biomass Synthesis
Organism: Clostridium acetobutylicum ATCC 824
10 reactions and 51 genes.

- ATP + H2O → ADP + Orthophosphate in the cytoplasm. Maintenance (EC 3.6.1.15, 3.6.1.3, 3.6.1.5), encoded by CAC2665.
- 2.058 UDP-glucose + 4.115 UDP-alpha-D-galactose → Carbohydrates + 6.173 UDP in the cytoplasm. CARBO, no gene assigned.
- 4.403 ATP + 1.118 dATP + 0.501 dCTP + 0.501 dGTP + 1.118 dTTP → 4.403 ADP + DNA + 4.403 Orthophosphate + 3.236 Diphosphate in the cytoplasm. DNA synthesis (EC 2.7.7.7), encoded by CAC0002 and CAC0125 and CAC0300 and CAC0516 and CAC0738 and CAC1098 and CAC1223 and CAC1273 and CAC3442.
- 1.026 Undecaprenyl-diphospho-N-acetylmuramoyl-(N-acetylglucosamine)-L-alanyl-D-glutamyl-meso-2,6-diaminopimeloyl-D-alanyl-D-alanine → Peptidoglycan + 1.026 di-trans,poly-cis-Undecaprenyl diphosphate in the cytoplasm. Pepglycan synthesis (EC 2.4.1.-, 3.4.-.-, 3.4.16.4), encoded by CAC2301 or CAC1245 or CAC2063 or CAC3297.
- 0.1084 Cardiolipin + 0.393 Phosphatidylethanolamine + 0.791 Phosphatidylglycerol → Lipid in the cytoplasm. lipid, no gene assigned.
- H2O + 12 H+ + 12 Phosphatidylglycerol → 12 1,2-Diacyl-sn-glycerol + (Glycerophosphate)n in the cytoplasm. Phosphatidylglycerol cholinephosphohydrolase (EC 3.1.4.3), encoded by CAC1019 or CAP0148.
- 0.129 ATP + 0.129 L-Lysine + 0.518 (Glycerophosphate)n + 0.129 UDP-N-acetyl-alpha-D-glucosamine → 0.129 ADP + 0.129 Orthophosphate + 0.129 Lipoteichoic acid + 0.129 UDP in the cytoplasm. lipoteichoic acid, no gene assigned.
- 0.775 L-Alanine + 0.133 L-Arginine + 0.156 L-Asparagine + 0.156 L-Aspartate + 37.195 ATP + 1.216 L-Cysteine + 0.127 L-Glutamine + 0.127 L-Glutamate + 1.078 Glycine + 0.146 L-Histidine + 0.436 L-Isoleucine + 0.429 L-Leucine + 0.336 L-Lysine + 0.783 L-Methionine + 0.185 L-Phenylalanine + 0.457 L-Proline + 0.427 L-Serine + 0.41 L-Threonine + 0.043 L-Tryptophan + 0.801 L-Tyrosine + 1.172 Valine → 37.195 ADP + 37.195 Orthophosphate + Protein in the cytoplasm. protein (EC 6.1.1.4, 6.1.1.5, 6.1.1.9), encoded by CAC0017 and CAC0021 and CAC0626 and CAC0637 and CAC0646 and CAC0780 and CAC0990 and CAC1041 and CAC1678 and CAC2269 and CAC2356 and CAC2357 and CAC2362 and CAC2399 and CAC2669 and CAC2670 and CAC2671 and CAC2740 and CAC2976 and CAC2977 and CAC2978 and CAC2979 and CAC2991 and CAC3038 and CAC3177 and CAC3178 and CAC3195 and CAC3197 and CAC3260 and CAC3564.
- 2.404 ATP + 0.403 CTP + 0.565 GTP + 0.987 UTP → 1.25 ADP + 1.25 Orthophosphate + 3.11 Diphosphate + RNA in the cytoplasm. RNA synthesis (EC 2.7.7.6), encoded by CAC1719 and CAC1808 and CAC3104 and CAC3142 and CAC3143.
- 0.199 CoA + 0.182 FAD + 0.313 FMN + 0.215 NAD+ + 0.192 NADP+ + 0.321 Tetrahydrofolate → Trace compounds in the cytoplasm. TRACE, no gene assigned.